Biotin metabolism in Haemophilus haemolyticus
Subsystem of 726.440 (emmamglass/PATHGENN), a genome-scale metabolic model of Haemophilus haemolyticus. It holds 7 reactions and 10 genes.
The model file names no subsystems; reactions are grouped by the subsystem or pathway that their identifiers have in BiGG, VMH, KEGG or MetaCyc, so a group may be only a fragment of its pathway.
Identifiers like hhz:NCTC10839_01312 are KEGG genes, often of other species, which seem to stand in for this genome's matching genes.

- L-Alanine + Pimeloyl-CoA + H+ <-> 8-Amino-7-oxononanoate + CoA + CO2 in the cytosol. 6-Carboxyhexanoyl-Coa:L-Alanine C-Carboxyhexanoyltransferase (Decarboxylating) (EC 2.3.1.47), encoded by hhz:NCTC10839_01312.
- S-Adenosyl-L-methionine + 8-Amino-7-oxononanoate <-> 7-8-Diaminononanoate + S-Adenosyl-4-methylthio-2-oxobutanoate in the cytosol. 7,8-diaminonanoate transaminase (EC 2.6.1.62), encoded by hia:H733_1144.
- ATP + CO2 + 7-8-Diaminononanoate -> Dethiobiotin + ADP + Phosphate + 3 H+ in the cytosol. 7,8-Diaminononanoate:carbon-dioxide cyclo-ligase (EC 6.3.3.3), encoded by sgl:SG1466 or hhz:NCTC10839_01351 or hay:C3V42_00650.
- Malonyl-CoA + S-Adenosyl-L-methionine <-> Malonyl-CoA methyl ester + S-Adenosyl-homocysteine in the cytosol. S-Adenosyl-L-Methionine:Malonyl-Coa O-Methyltransferase (EC 2.1.1.197), encoded by eba:ebA1067 or lrz:BJI69_03875 or hhz:NCTC10839_01314.
- BIOT + ATP -> Biotinyl-5-AMP + PPi in the cytosol. Biotin:CoA ligase (AMP-forming) (EC 6.2.1.11, 6.3.4.10, 6.3.4.11), encoded by hhz:NCTC10839_00097.
- Apo-[carboxylase] + Biotinyl-5-AMP <-> Holo-[carboxylase] + AMP + 2 H+ in the cytosol. Biotinyl-5'-AMP:apo-[carboxylase] ligase (AMP-forming) (EC 6.3.4.10, 6.3.4.11, 6.3.4.15), encoded by hhz:NCTC10839_00097.
- O-[S-(6-methoxycarbonylhexanoyl)pantetheine-4'-phosphoryl]-L-serine(1-) residue + H2O <-> 7-Hydroxy-7-oxoheptanoyl-[acyl-carrier protein] + Methanol in the cytosol. Pimelyl-[Acyl-Carrier Protein] Methyl Ester Hydrolase (EC 3.1.1.85), encoded by hay:C3V42_00660.